355276.3 (emmamglass/PATHGENN): Glycerophospholipid metabolism
Organism: Leptospira borgpetersenii serovar Hardjo-bovis str. L550
21 reactions and 20 genes.
The model file names no subsystems; reactions are grouped by the subsystem or pathway that their identifiers have in BiGG, VMH, KEGG or MetaCyc, so a group may be only a fragment of its pathway.
Identifiers like lbl:LBL_1850 are KEGG genes, often of other species, which seem to stand in for this genome's matching genes.

- H+ + ps_BS <=> Phosphatidylethanolamine + CO2 in the cytosol. Phsophatidyl-L-serine carboxy-lyase (EC 4.1.1.65), encoded by lbl:LBL_1850 or tth:TT_C0815.
- H2O + Phosphatidylethanolamine <=> H+ + Aminoethanol + 1,2-diacyl-sn-glycerol 3-phosphate in the cytosol. Phosphatidylethanolamine phosphatidohydrolase (EC 3.1.4.4), encoded by fsi:Flexsi_0525.
- CTP + 1,2-Diacyl-sn-glycerol <=> 1,2-diacyl-sn-glycerol 3-phosphate + H+ + CDP in the cytosol. CTP:1,2-diacyl-sn-glycerol 3-phosphotransferase (EC 2.7.1.174), encoded by bsto:C0V70_02780.
- Lecithin + H2O <=> H+ + Choline + 1,2-diacyl-sn-glycerol 3-phosphate in the cytosol. Phosphatidylcholine phosphatidohydrolase (EC 3.1.4.4), encoded by fsi:Flexsi_0525.
- CTP + 1,2-diacyl-sn-glycerol 3-phosphate <=> PPi + CDP-diacylglycerol in the cytosol. CTP:phosphatidate cytidyltransferase (EC 2.7.7.41), encoded by lbl:LBL_0924.
- Glycerol-3-phosphate + CDP-diacylglycerol <=> Phosphatidylglycerophosphate + CMP + H+ in the cytosol. CDPdiacylglycerol:sn-glycerol-3-phosphate 3-phosphatidyltransferase (EC 2.7.8.5), encoded by lbj:LBJ_1800.
- H2O + Phosphatidylglycerophosphate <=> Phosphate + Phosphatidylglycerol in the cytosol. Phosphatidylglycerophosphate phosphohydrolase (EC 3.1.3.27), encoded by mxa:MXAN_0034.
- 2 Phosphatidylglycerol <=> Cardiolipin + Glycerol in the cytosol. cardiolipin synthase (EC 2.7.8.-), encoded by anc:GBB76_17500 or bts:Btus_1616.
- CDP-diacylglycerol + Phosphatidylglycerol <=> Cardiolipin + CMP + H+ in the cytosol. Cdp-Diacylglycerol:Phosphatidylglycerol 3-Phosphatidyltransferase (EC 2.7.8.-), encoded by lbj:LBJ_2158.
- S-Adenosyl-L-methionine + Phosphatidylethanolamine <=> Phosphatidyl-N-methylethanolamine + S-Adenosyl-homocysteine + H+ in the cytosol. S-Adenosyl-L-methionine:phosphatidylethanolamine N-methyltransferase (EC 2.1.1.17), encoded by afi:Acife_0980.
- Phosphatidyl-N-dimethylethanolamine + S-Adenosyl-L-methionine <=> S-Adenosyl-homocysteine + H+ + Lecithin in the cytosol. S-Adenosyl-L-Methionine:Phosphatidyl-N-Dimethylethanolamine N-Methyltransferase (EC 2.1.1.71), encoded by afi:Acife_0980.
- S-Adenosyl-L-methionine + Phosphatidyl-N-methylethanolamine <=> S-Adenosyl-homocysteine + H+ + Phosphatidyl-N-dimethylethanolamine in the cytosol. Phosphatidyl-N-Methylethanolamine N-Methyltransferase (EC 2.1.1.71), encoded by afi:Acife_0980.
- L-1-Lysophosphatidylethanolamine + H2O <=> Glycerophosphoethanolamine + Carboxylic acid + H+ in the cytosol. L-2-Lysophosphatidylethanolamine aldehydohydrolase (EC 3.1.1.5), encoded by dal:Dalk_2094.
- L-2-Lysophosphatidylethanolamine + H2O <=> Carboxylic acid + H+ + Glycerophosphoethanolamine in the cytosol. 1-Acyl-sn-glycero-3-phosphoethanolamine aldehydohydrolase (EC 3.1.1.5), encoded by dal:Dalk_2094.
- 2-Lysolecithin + H2O <=> Carboxylic acid + H+ + Glycerophosphocholine in the cytosol. 2-Lysophosphatidylcholine Acylhydrolase (EC 3.1.1.5), encoded by dal:Dalk_2094.
- 3-Lysolecithin + H2O <=> Glycerophosphocholine + H+ + Fatty acid in the cytosol. 2-Acyl-sn-glycero-3-phosphocholine acylhydrolase (EC 3.1.1.5), encoded by dal:Dalk_2094.
- H2O + Glycerophosphocholine => Choline + H+ + Glycerol-3-phosphate in the cytosol. Sn-Glycero-3-Phosphocholine Glycerophosphohydrolase (EC 3.1.4.2, 3.1.4.46), encoded by tmr:Tmar_1404 or lbj:LBJ_0420 or lbj:LBJ_2725.
- Glycerol-3-phosphate + FAD <=> Glycerone-phosphate + FADH2 in the cytosol. RXN-6841 (EC 1.1.5.3, 1.1.99.5), encoded by lwl:FHG68_10195 or lbj:LBJ_1380 or lmay:DPV73_14245.
- NAD + Glycerol-3-phosphate <=> NADH + H+ + Glycerone-phosphate in the cytosol. 1.1.1.8-RXN (EC 1.1.1.94), encoded by halc:EY643_17380 or lbl:LBL_2682.
- NADP + Glycerol-3-phosphate <=> NADPH + H+ + Glycerone-phosphate in the cytosol. Glycerol-3-Phosphate Dehydrogenase (Nad(P)+)-(Nadp) (EC 1.1.1.94), encoded by halc:EY643_17380 or lbl:LBL_2682.
- H2O + Glycerophosphoethanolamine => Aminoethanol + H+ + Glycerol-3-phosphate in the cytosol. Glycerophosphodiester phosphodiesterase (Glycerophosphoethanolamine) (EC 3.1.4.2, 3.1.4.46), encoded by tmr:Tmar_1404 or lbj:LBJ_0420 or lbj:LBJ_2725.